Pathway: Polyketide sugar unit biosynthesis - Streptomyces noursei ATCC 11455
KEGG pathway snr00523
Organism: Streptomyces noursei ATCC 11455 (Prokaryotes > Bacteria > Actinomycetota > Streptomyces)
Projected from a reference pathway through KEGG orthologs, so not all of it need apply to this organism.
Class: Metabolism > Metabolism of terpenoids and polyketides

dTDP-L-mycarose biosynthesis (module M00798, complete in this genome):
1. dTDP-4-oxo-6-deoxy-D-glucose => dTDP-3,4-dioxo-2,6-dideoxy-D-glucose. dTDP-4-oxo-6-deoxy-D-glucose <=> dTDP-3,4-dioxo-2,6-dideoxy-D-glucose + H2O (R05518, EC 4.2.1.159). Catalysed by dTDP-4-dehydro-6-deoxy-alpha-D-glucopyranose 2,3-dehydratase: SNOUR_06865, eryBVI (SNOUR_10090).
2. dTDP-3,4-dioxo-2,6-dideoxy-D-glucose => dTDP-4-oxo-2,6-dideoxy-D-allose. dTDP-3,4-dioxo-2,6-dideoxy-D-glucose + NADPH + H+ <=> dTDP-4-oxo-2,6-dideoxy-D-allose + NADP+ (R11051, EC 1.1.1.-). Catalysed by NDP-hexose C3-ketoreductase / dTDP-4-oxo-2-deoxy-alpha-D-pentos-2-ene 2,3-reductase: SNOUR_10085.
3. dTDP-4-oxo-2,6-dideoxy-D-allose => dTDP-3-methyl-4-oxo-2,6-dideoxy-D-glucose. S-Adenosyl-L-methionine + dTDP-4-oxo-2,6-dideoxy-D-allose <=> S-Adenosyl-L-homocysteine + dTDP-3-methyl-4-oxo-2,6-dideoxy-D-glucose (R08933, EC 2.1.1.-). Catalysed by NDP-4-keto-2,6-dideoxyhexose 3-C-methyltransferase: eryBIII (SNOUR_10065).
4. dTDP-3-methyl-4-oxo-2,6-dideoxy-D-glucose <=> dTDP-3-methyl-4-oxo-2,6-dideoxy-L-allose (R08934, EC 5.1.3.-). Catalysed by NDP-hexose 5-epimerase: SNOUR_06855; 5-epimerase: eryBVII (SNOUR_10130).
5. dTDP-3-methyl-4-oxo-2,6-dideoxy-L-allose => dTDP-L-mycarose. dTDP-3-methyl-4-oxo-2,6-dideoxy-L-allose + NADPH + H+ <=> dTDP-L-mycarose + NADP+ (R06436, EC 1.1.1.-). Catalysed by dTDP-4-keto-6-deoxy-L-hexose 4-reductase: eryBIV (SNOUR_10150).

dTDP-L-Rha biosynthesis, Glc-1P => dTDP-L-Rha (module M00793, complete in this genome):
1. D-Glucose 1-phosphate => dTDP-glucose. dTTP + D-Glucose 1-phosphate <=> Diphosphate + dTDP-glucose (R02328, EC 2.7.7.24). Catalysed by glucose-1-phosphate thymidylyltransferase: strD (SNOUR_06870), rmlA (SNOUR_10135).
2. dTDP-glucose => dTDP-4-oxo-6-deoxy-D-glucose. dTDP-glucose <=> dTDP-4-oxo-6-deoxy-D-glucose + H2O (R06513, EC 4.2.1.46). Catalysed by dTDP-glucose 4,6-dehydratase: SNOUR_06875, SNOUR_10140, rmlB (SNOUR_10160).
3. dTDP-4-oxo-6-deoxy-D-glucose <=> dTDP-4-dehydro-beta-L-rhamnose (R06514, EC 5.1.3.13). Catalysed by dTDP-4-dehydrorhamnose 3,5-epimerase: SNOUR_37180.
4. dTDP-4-dehydro-beta-L-rhamnose => dTDP-L-rhamnose. dTDP-L-rhamnose + NADP+ <=> dTDP-4-dehydro-beta-L-rhamnose + NADPH + H+ (R02777, EC 1.1.1.133). Catalysed by dTDP-4-dehydrorhamnose reductase: SNOUR_09470.

dTDP-D-desosamine biosynthesis (module M00797, partly present):
1. dTDP-4-oxo-6-deoxy-D-glucose => dTDP-4-amino-4,6-dideoxy-D-glucose. dTDP-4-amino-4,6-dideoxy-D-glucose + 2-Oxoglutarate <=> dTDP-4-oxo-6-deoxy-D-glucose + L-Glutamate (R02773, EC 2.6.1.33). Catalysed by dTDP-4-amino-4,6-dideoxy-D-glucose transaminase: eryCIV (SNOUR_10120).
2. dTDP-4-amino-4,6-dideoxy-D-glucose => dTDP-3-oxo-4,6-dideoxy-D-glucose. dTDP-4-amino-4,6-dideoxy-D-glucose + S-Adenosyl-L-methionine + Reduced acceptor <=> dTDP-3-oxo-4,6-dideoxy-D-glucose + Ammonia + L-Methionine + 5'-Deoxyadenosine + Acceptor (R08583, EC 4.3.1.30). Catalysed by dTDP-4-amino-4,6-dideoxy-D-glucose ammonia-lyase: eryCV (SNOUR_10125).
3. dTDP-3-oxo-4,6-dideoxy-D-glucose => dTDP-3-amino-3,4,6-trideoxy-D-glucose. Reaction R06426. No gene is listed for this step.
4. dTDP-3-amino-3,4,6-trideoxy-D-glucose => dTDP-D-desosamine. Reaction R06427. No gene is listed for this step.

Further reactions:
  dTDP-4-oxo-2,6-dideoxy-D-allose <=> dTDP-4-oxo-2,6-dideoxy-L-mannose (R06433, EC 5.1.3.-). Catalysed by 5-epimerase: eryBVII.
  dTDP-3,4-dioxo-2,6-dideoxy-D-glucose => dTDP-4-oxo-2,6-dideoxy-D-glucose. dTDP-3,4-dioxo-2,6-dideoxy-D-glucose + NADPH + H+ <=> dTDP-4-oxo-2,6-dideoxy-D-glucose + NADP+ (R05526, EC 1.1.1.384). Catalysed by dTDP-3,4-didehydro-2,6-dideoxy-alpha-D-glucose 3-reductase: SNOUR_06850.
  dTDP-3-N,N-dimethylamino-2,3,6-trideoxy-4-keto-D-glucose <=> dTDP-3-N,N-dimethylamino-4-oxo-2,3,6-trideoxy-L-allose (R11046, EC 5.1.3.-). Catalysed by 5-epimerase: eryBVII.
  dTDP-4-oxo-2-deoxy-alpha-D-pentos-2-ene => dTDP-4-oxo-2-deoxy-beta-L-xylose. dTDP-4-oxo-2-deoxy-alpha-D-pentos-2-ene + NADPH + H+ <=> dTDP-4-oxo-2-deoxy-beta-L-xylose + NADP+ (R11474, EC 1.1.1.-). Catalysed by NDP-hexose C3-ketoreductase / dTDP-4-oxo-2-deoxy-alpha-D-pentos-2-ene 2,3-reductase: SNOUR_10085.
  dTDP-6-deoxy-beta-L-talose <=> dTDP-L-rhamnose (R10279, EC 5.1.3.25). Catalysed by dTDP-L-rhamnose 4-epimerase: SNOUR_37040.

Modules complete in this genome:
  dTDP-L-mycarose biosynthesis (M00798)
  dTDP-L-Rha biosynthesis, Glc-1P => dTDP-L-Rha (M00793)
